2-Oxocarboxylic acid metabolism - Brevundimonas naejangsanensis
KEGG pathway bne01210
Organism: Brevundimonas naejangsanensis (Prokaryotes > Bacteria > Alphaproteobacteria > Brevundimonas)
The steps and any description are KEGG's general ones. This genome's genes are matched to them by orthology.
Class: Pathway map

Valine/isoleucine biosynthesis, pyruvate => valine / 2-oxobutanoate => isoleucine (module M00019, complete in this genome)
(1) Pyruvate => (S)-2-Acetolactate. (S)-2-Acetolactate + CO2 <=> 2 Pyruvate (R00226, EC 2.2.1.6). Catalysed by acetolactate synthase I/II/III large subunit: DA69_10680, DA69_11520; acetolactate synthase II small subunit: DA69_11525.
(2) (S)-2-Acetolactate <=> 3-Hydroxy-3-methyl-2-oxobutanoic acid (R05071, EC 1.1.1.86). Catalysed by ketol-acid reductoisomerase: DA69_11515.
(3) 3-Hydroxy-3-methyl-2-oxobutanoic acid => (R)-2,3-Dihydroxy-3-methylbutanoate. (R)-2,3-Dihydroxy-3-methylbutanoate + NADP+ <=> 3-Hydroxy-3-methyl-2-oxobutanoic acid + NADPH + H+ (R04440, EC 1.1.1.86). Catalysed by ketol-acid reductoisomerase: DA69_11515.
  Alternative to steps 2-3: (S)-2-Acetolactate => (R)-2,3-Dihydroxy-3-methylbutanoate. (R)-2,3-Dihydroxy-3-methylbutanoate + NADP+ <=> (S)-2-Acetolactate + NADPH + H+ (R04439, EC 1.1.1.86). Catalysed by ketol-acid reductoisomerase: DA69_11515.
(4) (R)-2,3-Dihydroxy-3-methylbutanoate => 3-Methyl-2-oxobutanoic acid. (R)-2,3-Dihydroxy-3-methylbutanoate <=> 3-Methyl-2-oxobutanoic acid + H2O (R04441, EC 4.2.1.9). Catalysed by dihydroxy-acid dehydratase: DA69_11510.
(5) 3-Methyl-2-oxobutanoic acid <=> L-Valine. L-Valine + 2-Oxoglutarate <=> 3-Methyl-2-oxobutanoic acid + L-Glutamate (R01214, EC 2.6.1.42). Catalysed by branched-chain amino acid aminotransferase: DA69_01790, DA69_11535.
(6) New starting compound: 2-Oxobutanoate => (S)-2-Aceto-2-hydroxybutanoate. Pyruvate + 2-Oxobutanoate <=> (S)-2-Aceto-2-hydroxybutanoate + CO2 (R08648, EC 2.2.1.6). Catalysed by acetolactate synthase I/II/III large subunit: DA69_10680, DA69_11520; acetolactate synthase II small subunit: DA69_11525.
(7) (S)-2-Aceto-2-hydroxybutanoate <=> (R)-3-Hydroxy-3-methyl-2-oxopentanoate (R05069, EC 1.1.1.86). Catalysed by ketol-acid reductoisomerase: DA69_11515.
(8) (R)-3-Hydroxy-3-methyl-2-oxopentanoate => (R)-2,3-Dihydroxy-3-methylpentanoate. (R)-2,3-Dihydroxy-3-methylpentanoate + NADP+ <=> (R)-3-Hydroxy-3-methyl-2-oxopentanoate + NADPH + H+ (R05068, EC 1.1.1.86). Catalysed by ketol-acid reductoisomerase: DA69_11515.
(9) (R)-2,3-Dihydroxy-3-methylpentanoate => (S)-3-Methyl-2-oxopentanoic acid. (R)-2,3-Dihydroxy-3-methylpentanoate <=> (S)-3-Methyl-2-oxopentanoic acid + H2O (R05070, EC 4.2.1.9). Catalysed by dihydroxy-acid dehydratase: DA69_11510.
(10) (S)-3-Methyl-2-oxopentanoic acid <=> L-Isoleucine. L-Isoleucine + 2-Oxoglutarate <=> (S)-3-Methyl-2-oxopentanoic acid + L-Glutamate (R02199, EC 2.6.1.42). Catalysed by branched-chain amino acid aminotransferase: DA69_01790, DA69_11535.

Citrate cycle, first carbon oxidation, oxaloacetate => 2-oxoglutarate (module M00010, complete in this genome)
(1) Oxaloacetate + Acetyl-CoA => Citrate. Citrate + CoA <=> Acetyl-CoA + H2O + Oxaloacetate (R00351, EC 2.3.3.1). Catalysed by citrate synthase: DA69_03720.
(2) Citrate => Isocitrate. Citrate <=> cis-Aconitate + H2O (R01325, EC 4.2.1.3). Catalysed by aconitate hydratase: DA69_12055. Then: Isocitrate <=> cis-Aconitate + H2O (R01900, EC 4.2.1.3). Catalysed by aconitate hydratase: DA69_12055. Alternatively: Citrate <=> Isocitrate (R01324, EC 4.2.1.3). Catalysed by aconitate hydratase: DA69_12055.
(3) Isocitrate => 2-Oxoglutarate. Isocitrate + NADP+ <=> Oxalosuccinate + NADPH + H+ (R01899, EC 1.1.1.42). Catalysed by isocitrate dehydrogenase: DA69_00550. Then: Oxalosuccinate <=> 2-Oxoglutarate + CO2 (R00268, EC 1.1.1.42). Catalysed by isocitrate dehydrogenase: DA69_00550. Alternatively: Isocitrate + NADP+ <=> 2-Oxoglutarate + CO2 + NADPH + H+ (R00267, EC 1.1.1.42). Catalysed by isocitrate dehydrogenase: DA69_00550.

Ornithine biosynthesis, glutamate => ornithine (module M00028, complete in this genome)
(1) L-Glutamate => N-Acetyl-L-glutamate. Acetyl-CoA + L-Glutamate <=> CoA + N-Acetyl-L-glutamate (R00259, EC 2.3.1.1). Catalysed by glutamate N-acetyltransferase / amino-acid N-acetyltransferase: DA69_11260.
(2) N-Acetyl-L-glutamate => N-Acetyl-L-glutamate 5-phosphate. ATP + N-Acetyl-L-glutamate <=> ADP + N-Acetyl-L-glutamate 5-phosphate (R02649, EC 2.7.2.8). Catalysed by acetylglutamate kinase: DA69_13985.
(3) N-Acetyl-L-glutamate 5-phosphate => N-Acetyl-L-glutamate 5-semialdehyde. N-Acetyl-L-glutamate 5-semialdehyde + Orthophosphate + NADP+ <=> N-Acetyl-L-glutamate 5-phosphate + NADPH + H+ (R03443, EC 1.2.1.38). Catalysed by N-acetyl-gamma-glutamyl-phosphate reductase: DA69_03545.
(4) N-Acetyl-L-glutamate 5-semialdehyde => N-Acetylornithine. N-Acetylornithine + 2-Oxoglutarate <=> N-Acetyl-L-glutamate 5-semialdehyde + L-Glutamate (R02283, EC 2.6.1.11). Catalysed by acetylornithine/N-succinyldiaminopimelate aminotransferase: DA69_13460.
(5) N-Acetylornithine => L-Ornithine. N-Acetylornithine + L-Glutamate <=> L-Ornithine + N-Acetyl-L-glutamate (R02282, EC 2.3.1.35). Catalysed by glutamate N-acetyltransferase / amino-acid N-acetyltransferase: DA69_11260.

Leucine biosynthesis, 2-oxoisovalerate => 2-oxoisocaproate (module M00432, complete in this genome)
(1) 3-Methyl-2-oxobutanoic acid + Acetyl-CoA => alpha-Isopropylmalate. alpha-Isopropylmalate + CoA <=> Acetyl-CoA + 3-Methyl-2-oxobutanoic acid + H2O (R01213, EC 2.3.3.13). Catalysed by 2-isopropylmalate synthase: DA69_11530.
(2) alpha-Isopropylmalate => (2R,3S)-3-Isopropylmalate. alpha-Isopropylmalate <=> 2-Isopropylmaleate + H2O (R03968, EC 4.2.1.33). Catalysed by 3-isopropylmalate/(R)-2-methylmalate dehydratase large subunit: DA69_03020, DA69_11540; 3-isopropylmalate/(R)-2-methylmalate dehydratase small subunit: DA69_03025, DA69_11545. Then: (2R,3S)-3-Isopropylmalate <=> 2-Isopropylmaleate + H2O (R04001, EC 4.2.1.33). Catalysed by 3-isopropylmalate/(R)-2-methylmalate dehydratase large subunit: DA69_03020, DA69_11540; 3-isopropylmalate/(R)-2-methylmalate dehydratase small subunit: DA69_03025, DA69_11545.
(3) (2R,3S)-3-Isopropylmalate => 4-Methyl-2-oxopentanoate. (2R,3S)-3-Isopropylmalate + NAD+ <=> (2S)-2-Isopropyl-3-oxosuccinate + NADH + H+ (R04426, EC 1.1.1.85). Catalysed by 3-isopropylmalate dehydrogenase: DA69_08025, DA69_11550. Then: 4-Methyl-2-oxopentanoate + CO2 <=> (2S)-2-Isopropyl-3-oxosuccinate (R01652). Non-enzymatic.

Isoleucine biosynthesis, pyruvate => 2-oxobutanoate (module M00535, partly present)
(1) Pyruvate => (R)-2-Methylmalate. Reaction R07399. No gene is listed for this step.
(2) (R)-2-Methylmalate => 2-Methylmaleate. (R)-2-Methylmalate <=> 2-Methylmaleate + H2O (R03896, EC 4.2.1.35). Catalysed by 3-isopropylmalate/(R)-2-methylmalate dehydratase large subunit: DA69_03020, DA69_11540; 3-isopropylmalate/(R)-2-methylmalate dehydratase small subunit: DA69_03025, DA69_11545.
(3) 2-Methylmaleate => D-erythro-3-Methylmalate. 2-Methylmaleate + H2O <=> D-erythro-3-Methylmalate (R03898, EC 4.2.1.35). Catalysed by 3-isopropylmalate/(R)-2-methylmalate dehydratase large subunit: DA69_03020, DA69_11540; 3-isopropylmalate/(R)-2-methylmalate dehydratase small subunit: DA69_03025, DA69_11545.
(4) D-erythro-3-Methylmalate => 2-Oxobutanoate. 2-Oxobutanoate + CO2 + NADH + H+ <=> D-erythro-3-Methylmalate + NAD+ (R00994, EC 1.1.1.85). Catalysed by 3-isopropylmalate dehydrogenase: DA69_08025, DA69_11550.

Further reactions
  L-Aspartate => 4-Phospho-L-aspartate. ATP + L-Aspartate <=> ADP + 4-Phospho-L-aspartate (R00480, EC 2.7.2.4). Catalysed by aspartate kinase: DA69_11210.
  4-Phospho-L-aspartate => L-Aspartate 4-semialdehyde. L-Aspartate 4-semialdehyde + Orthophosphate + NADP+ <=> 4-Phospho-L-aspartate + NADPH + H+ (R02291, EC 1.2.1.11). Catalysed by aspartate-semialdehyde dehydrogenase: DA69_11875.
  Links 2-Oxoglutarate + L-Phenylalanine and L-Glutamate + Phenylpyruvate. L-Phenylalanine + 2-Oxoglutarate <=> Phenylpyruvate + L-Glutamate (R00694, EC 2.6.1.1). Catalysed by aspartate aminotransferase: DA69_03400, DA69_06390.
  Links 2-Oxoglutarate + L-Tyrosine and L-Glutamate + 3-(4-Hydroxyphenyl)pyruvate. L-Tyrosine + 2-Oxoglutarate <=> 3-(4-Hydroxyphenyl)pyruvate + L-Glutamate (R00734, EC 2.6.1.1). Catalysed by aspartate aminotransferase: DA69_03400, DA69_06390.
  2-Oxoglutarate => Succinyl-CoA. 2-Oxoglutarate + CoA + NAD+ <=> Succinyl-CoA + CO2 + NADH + H+ (R08549, EC 1.2.1.105). Catalysed by 2-oxoglutarate dehydrogenase E1 component: DA69_12930; dihydrolipoyl dehydrogenase: DA69_05775, DA69_11100, DA69_13680; 2-oxoglutarate dehydrogenase E2 component (dihydrolipoamide succinyltransferase): DA69_12935.
  2-Oxoadipate => Glutaryl-CoA. 2-Oxoadipate + CoA + NAD+ <=> Glutaryl-CoA + CO2 + NADH + H+ (R01933, EC 1.2.1.-). Catalysed by dihydrolipoyl dehydrogenase: DA69_05775, DA69_11100, DA69_13680; 2-oxoglutarate dehydrogenase E2 component (dihydrolipoamide succinyltransferase): DA69_12935.
  Pyruvate => Acetyl-CoA. Pyruvate + CoA + NAD+ <=> Acetyl-CoA + CO2 + NADH + H+ (R00209, EC 1.2.1.104). Catalysed by pyruvate dehydrogenase E1 component subunit alpha: DA69_05800; pyruvate dehydrogenase E1 component subunit beta: DA69_05795; dihydrolipoyl dehydrogenase: DA69_05775, DA69_11100, DA69_13680; pyruvate dehydrogenase E2 component (dihydrolipoyllysine-residue acetyltransferase): DA69_05785.
  3-Methyl-2-oxobutanoic acid => 2-Methylpropanoyl-CoA. 3-Methyl-2-oxobutanoic acid + CoA + NAD+ <=> 2-Methylpropanoyl-CoA + CO2 + NADH + H+ (R01210, EC 1.2.1.25). Catalysed by 2-oxoisovalerate dehydrogenase E1 component subunit alpha: DA69_13665; 2-oxoisovalerate dehydrogenase E1 component subunit beta: DA69_13670; dihydrolipoyl dehydrogenase: DA69_05775, DA69_11100, DA69_13680; 2-oxoisovalerate dehydrogenase E2 component (dihydrolipoyl transacylase): DA69_13675.
  2-Oxobutanoate <=> (S)-2-Aminobutanoate. (S)-2-Aminobutanoate + 2-Oxoglutarate <=> 2-Oxobutanoate + L-Glutamate (R10991, EC 2.6.1.42). Catalysed by branched-chain amino acid aminotransferase: DA69_01790, DA69_11535.
  (S)-3-Methyl-2-oxopentanoic acid => (S)-2-Methylbutanoyl-CoA. (S)-3-Methyl-2-oxopentanoic acid + CoA + NAD+ <=> (S)-2-Methylbutanoyl-CoA + CO2 + NADH + H+ (R03171, EC 1.2.1.25). Catalysed by 2-oxoisovalerate dehydrogenase E1 component subunit alpha: DA69_13665; 2-oxoisovalerate dehydrogenase E1 component subunit beta: DA69_13670; dihydrolipoyl dehydrogenase: DA69_05775, DA69_11100, DA69_13680; 2-oxoisovalerate dehydrogenase E2 component (dihydrolipoyl transacylase): DA69_13675.
  Oxaloacetate <=> L-Aspartate. L-Aspartate + 2-Oxoglutarate <=> Oxaloacetate + L-Glutamate (R00355, EC 2.6.1.1). Catalysed by aspartate aminotransferase: DA69_03400, DA69_06390.
  alpha-Isopropylmalate => (2R,3S)-3-Isopropylmalate. (2R,3S)-3-Isopropylmalate <=> alpha-Isopropylmalate (R10170, EC 4.2.1.33). Catalysed by 3-isopropylmalate/(R)-2-methylmalate dehydratase large subunit: DA69_03020, DA69_11540; 3-isopropylmalate/(R)-2-methylmalate dehydratase small subunit: DA69_03025, DA69_11545.
  (2R,3S)-3-Isopropylmalate => 4-Methyl-2-oxopentanoate. (2R,3S)-3-Isopropylmalate + NAD+ <=> 4-Methyl-2-oxopentanoate + CO2 + NADH + H+ (R10052, EC 1.1.1.85). Catalysed by 3-isopropylmalate dehydrogenase: DA69_08025, DA69_11550.
  4-Methyl-2-oxopentanoate <=> L-Leucine. L-Leucine + 2-Oxoglutarate <=> 4-Methyl-2-oxopentanoate + L-Glutamate (R01090, EC 2.6.1.42). Catalysed by branched-chain amino acid aminotransferase: DA69_01790, DA69_11535.
  4-Methyl-2-oxopentanoate => 3-Methylbutanoyl-CoA. 4-Methyl-2-oxopentanoate + CoA + NAD+ <=> 3-Methylbutanoyl-CoA + CO2 + NADH + H+ (R01651, EC 1.2.1.25). Catalysed by 2-oxoisovalerate dehydrogenase E1 component subunit alpha: DA69_13665; 2-oxoisovalerate dehydrogenase E1 component subunit beta: DA69_13670; dihydrolipoyl dehydrogenase: DA69_05775, DA69_11100, DA69_13680; 2-oxoisovalerate dehydrogenase E2 component (dihydrolipoyl transacylase): DA69_13675.
  2-(2'-Methylthio)ethylmalic acid <=> 3-(2'-Methylthio)ethylmalic acid (R08620, EC 4.2.1.170). Catalysed by 3-isopropylmalate/(R)-2-methylmalate dehydratase large subunit: DA69_03020, DA69_11540.
  Links 2-Oxo-5-methylthiopentanoic acid and Homomethionine. 2-Oxo-5-methylthiopentanoic acid + L-Amino acid <=> Homomethionine + 2-Oxo acid (R08622, EC 2.6.1.-). Catalysed by branched-chain amino acid aminotransferase: DA69_01790, DA69_11535.
  2-(3'-Methylthio)propylmalic acid <=> 3-(3'-Methylthio)propylmalic acid (R08624, EC 4.2.1.170). Catalysed by 3-isopropylmalate/(R)-2-methylmalate dehydratase large subunit: DA69_03020, DA69_11540.
  Links 2-Oxo-6-methylthiohexanoic acid and Dihomomethionine. 2-Oxo-6-methylthiohexanoic acid + L-Amino acid <=> Dihomomethionine + 2-Oxo acid (R08626, EC 2.6.1.-). Catalysed by branched-chain amino acid aminotransferase: DA69_01790, DA69_11535.
  2-(4'-Methylthio)butylmalic acid <=> 3-(4'-Methylthio)butylmalic acid (R08628, EC 4.2.1.170). Catalysed by 3-isopropylmalate/(R)-2-methylmalate dehydratase large subunit: DA69_03020, DA69_11540.
  2-(5'-Methylthio)pentylmalic acid <=> 3-(5'-Methylthio)pentylmalic acid (R08634, EC 4.2.1.170). Catalysed by 3-isopropylmalate/(R)-2-methylmalate dehydratase large subunit: DA69_03020, DA69_11540.
  2-(6'-Methylthio)hexylmalic acid <=> 3-(6'-Methylthio)hexylmalic acid (R08641, EC 4.2.1.170). Catalysed by 3-isopropylmalate/(R)-2-methylmalate dehydratase large subunit: DA69_03020, DA69_11540.
  2-(7'-Methylthio)heptylmalic acid <=> 3-(7'-Methylthio)heptylmalic acid (R08645, EC 4.2.1.170). Catalysed by 3-isopropylmalate/(R)-2-methylmalate dehydratase large subunit: DA69_03020, DA69_11540.

Modules complete in this genome
  Valine/isoleucine biosynthesis, pyruvate => valine / 2-oxobutanoate => isoleucine (M00019)
  Ornithine biosynthesis, glutamate => ornithine (M00028)
  Citrate cycle, first carbon oxidation, oxaloacetate => 2-oxoglutarate (M00010)
  Citrate cycle, second carbon oxidation, 2-oxoglutarate => oxaloacetate (M00011)
  Leucine biosynthesis, 2-oxoisovalerate => 2-oxoisocaproate (M00432)
  Pyruvate oxidation, pyruvate => acetyl-CoA (M00307)
